Cardiolipin Biosynthesis CL(a-13:0/i-13:0/a-17:0/18:0) (PW588043)

Organism: Bos taurus
Category: Metabolic
Propagated by homology from PW386829

Summary:
Cardiolipin (CL) is an important component of the inner mitochondrial membrane where it constitutes about 20% of the total lipid composition. It is essential for the optimal function of numerous enzymes that are involved in mitochondrial energy metabolism (Wikipedia). Cardiolipin biosynthesis occurs mainly in the mitochondria, but there also exists an alternative synthesis route for CDP-diacylglycerol that takes place in the endoplasmic reticulum. This second route may supplement this pathway. All membrane-localized enzymes are coloured dark green in the image. First, dihydroxyacetone phosphate (or glycerone phosphate) from glycolysis is used by the cytosolic enzyme glycerol-3-phosphate dehydrogenase [NAD(+)] to synthesize sn-glycerol 3-phosphate. Second, the mitochondrial outer membrane enzyme glycerol-3-phosphate acyltransferase esterifies an acyl-group to the sn-1 position of sn-glycerol 3-phosphate to form 1-acyl-sn-glycerol 3-phosphate (lysophosphatidic acid or LPA). Third, the enzyme 1-acyl-sn-glycerol-3-phosphate acyltransferase converts LPA into phosphatidic acid (PA or 1,2-diacyl-sn-glycerol 3-phosphate) by esterifying an acyl-group to the sn-2 position of the glycerol backbone. PA is then transferred to the inner mitochondrial membrane to continue cardiolipin synthesis. Fourth, magnesium-dependent phosphatidate cytidylyltransferase catalyzes the conversion of PA into CDP-diacylglycerol. Fifth, CDP-diacylglycerol--glycerol-3-phosphate 3-phosphatidyltransferase synthesizes phosphatidylglycerophosphate (PGP). Sixth, phosphatidylglycerophosphatase and protein-tyrosine phosphatase dephosphorylates PGP to form phosphatidylglycerol (PG). Last, cardiolipin synthase catalyzes the synthesis of cardiolipin by transferring a phosphatidyl group from a second CDP-diacylglycerol to PG. It requires a divalent metal cation cofactor.

Proteins:
Glycerol-3-phosphate dehydrogenase [NAD(+)], cytoplasmic (GPD1, Q5EA88); Glycerol-3-phosphate dehydrogenase [NAD(+)], cytoplasmic (GPD1, Q2HJE6); Phosphatidate cytidylyltransferase 2 (CDS2, A0JNC1); CDP-diacylglycerol--glycerol-3-phosphate 3-phosphatidyltransferase, mitochondrial (PGS1, Q2KJ28); Glycerol-3-phosphate acyltransferase; 1-Acyl-sn-glycerol-3-phosphate acyltransferase epsilon; Phosphatidylglycerophosphatase and protein-tyrosine phosphatase 1; Cardiolipin synthase

Genes in the diagram:
GPAM, AGPAT4, PTPMT1, CRLS1

Metabolites:
Anteisotridecanoyl-CoA; CDP-DG(a-13:0/i-13:0); Coenzyme A; Cytidine monophosphate; Cytidine triphosphate; Dihydroxyacetone phosphate; Glycerol 3-phosphate; Hydrogen Ion; Isotridecanoyl-CoA; LysoPA(a-13:0/0:0); NAD; NADH; PA(a-13:0/i-13:0); PG(16:0/16:0); PGP(a-13:0/i-13:0); Phosphate; Pyrophosphate; Water

Reactions among these elements:
1. Dihydroxyacetone phosphate + NADH => Glycerol 3-phosphate + NAD; catalyst: Glycerol-3-phosphate dehydrogenase [NAD(+)], cytoplasmic (GPD1)
2. Anteisotridecanoyl-CoA + Glycerol 3-phosphate => Coenzyme A + LysoPA(a-13:0/0:0); catalyst: Glycerol-3-phosphate acyltransferase
3. LysoPA(a-13:0/0:0) + Isotridecanoyl-CoA => PA(a-13:0/i-13:0) + Coenzyme A; catalyst: 1-Acyl-sn-glycerol-3-phosphate acyltransferase epsilon
4. Cytidine triphosphate + PA(a-13:0/i-13:0) => Pyrophosphate + CDP-DG(a-13:0/i-13:0); catalyst: Phosphatidate cytidylyltransferase 2
5. CDP-DG(a-13:0/i-13:0) + Glycerol 3-phosphate => PGP(a-13:0/i-13:0) + Cytidine monophosphate; catalyst: CDP-diacylglycerol--glycerol-3-phosphate 3-phosphatidyltransferase, mitochondrial